One subsystem of KBase model GCF_000214375.1, a genome-scale metabolic model of Treponema primitia ZAS-2: 7 reactions and 6 genes.
The model file names no subsystems; reactions are grouped by the subsystem or pathway that their identifiers have in BiGG, VMH, KEGG or MetaCyc, so a group may be only a fragment of its pathway.

- H2O + NAD + D-Erythrose4-phosphate => NADH + 2 H+ + 4-Phosphoerythronate in the cytosol. D-erythrose 4-phosphate:NAD+ oxidoreductase (EC 1.2.1.72), encoded by TREPR_RS07805.
- ATP + Pyridoxal <=> ADP + Pyridoxal phosphate + H+ in the cytosol. ATP:pyridoxal 5'-phosphotransferase (EC 2.7.1.35), encoded by TREPR_RS06975.
- H2O + 4-(Phosphonooxy)-threonine => Phosphate + 4-Hydroxy-L-threonine in the cytosol. O-Phospho-4-hydroxy-L-threonine phospho-lyase (adding water) (EC 4.2.3.1), encoded by TREPR_RS00105 and TREPR_RS00065 and TREPR_RS17035.
- ATP + Pyridoxol <=> ADP + H+ + Pyridoxine phosphate in the cytosol. ATP:pyridoxine 5'-phosphotransferase (EC 2.7.1.-, 2.7.1.35), encoded by TREPR_RS06975.
- ATP + PM <=> ADP + H+ + Pyridoxamine phosphate in the cytosol. ATP:pyridoxal 5'-phosphotransferase (EC 2.7.1.35), encoded by TREPR_RS06975.
- 2-Oxoglutarate + 4-(Phosphonooxy)-threonine <=> L-Glutamate + 2-Oxo-3-hydroxy-4-phosphobutanoate in the cytosol. O-Phospho-4-hydroxy-L-threonine:2-oxoglutarate aminotransferase (EC 2.6.1.52), encoded by TREPR_RS01615.
- L-Glutamine + Glyceraldehyde3-phosphate + D-Ribulose5-phosphate => 3 H2O + Phosphate + Pyridoxal phosphate + L-Glutamate + H+ in the cytosol. Pyridoxal 5-phosphate synthase, no gene assigned.

Subsystem: Vitamin B6 metabolism